ModelinRefCondition_rib_D_c (bgoli/cbmpy-dev): Oxidative Phosphorylation
Organism: an organism or community that the file does not name
16 reactions.
The model file names no subsystems; reactions are grouped by the subsystem or pathway that their identifiers have in BiGG, VMH, KEGG or MetaCyc, so a group may be only a fragment of its pathway.

reaction | equation | compartment | EC | gene rule | PMID
ATP synthase (four protons for one ATP) (periplasm) | 3 ADP [cytosol] + 3 Phosphate [cytosol] + 14 H+ [periplasm] → 3 ATP [cytosol] + 11 H+ [cytosol] + 3 H2O [cytosol] | several | 3.6.3.14 | - | -
NAD(P)H dehydrogenase (plastoquinone-8 & 3 protons) (tilacoide) | 4 H+ [cytosol] + Nicotinamide adenine dinucleotide phosphate - reduced [cytosol] + Plastoquinone [thylakoid lumen] → Nicotinamide adenine dinucleotide phosphate [cytosol] + 3 H+ [thylakoid lumen] + Plastoquinol [thylakoid lumen] | several | - | - | -
NAD transhydrogenase | Nicotinamide adenine dinucleotide + Nicotinamide adenine dinucleotide phosphate - reduced → Nicotinamide adenine dinucleotide - reduced + Nicotinamide adenine dinucleotide phosphate | cytosol | 1.6.1.1, 1.6.1.2, 1.6.1.3 | - | -
thioredoxin reductase (NADPH) | H+ + Nicotinamide adenine dinucleotide phosphate - reduced + Oxidized thioredoxin → Nicotinamide adenine dinucleotide phosphate + Reduced thioredoxin | cytosol | 1.6.4.5, 1.8.1.9 | - | -
NAD(P)H dehydrogenase (plastoquinone-8 & 3 protons) (tilacoide) | 4 H+ [cytosol] + Nicotinamide adenine dinucleotide - reduced [cytosol] + Plastoquinone [thylakoid lumen] → Nicotinamide adenine dinucleotide [cytosol] + 3 H+ [thylakoid lumen] + Plastoquinol [thylakoid lumen] | several | - | - | -
Succinate dehyrdogenase | Ubiquinone-8 [cytosol] + FADH2 [extracellular space] ⇌ Ubiquinol-8 [cytosol] + Flavin adenine dinucleotide oxidized [cytosol] | several | - | - | -
ATP synthetase(u) | 3 ADP [cytosol] + 3 Phosphate [cytosol] + 14 H+ [thylakoid lumen] → 3 ATP [cytosol] + 11 H+ [cytosol] + 3 H2O [cytosol] | several | - | - | -
NADH dehydrogenase 2 (plastoquinone-8) (tilacoide) | H+ [cytosol] + Nicotinamide adenine dinucleotide - reduced [cytosol] + Plastoquinone [thylakoid lumen] → Nicotinamide adenine dinucleotide [cytosol] + Plastoquinol [thylakoid lumen] | several | - | - | -
NADH dehydrogenase (ubiquinone-8 ) | H+ + Nicotinamide adenine dinucleotide - reduced + Ubiquinone-8 → Nicotinamide adenine dinucleotide + Ubiquinol-8 | cytosol | - | - | -
NAD(P)H dehydrogenase (plastoquinone-8 & 3 protons) (periplasm) | 4 H+ [cytosol] + Nicotinamide adenine dinucleotide phosphate - reduced [cytosol] + Plastoquinone [periplasm] → Nicotinamide adenine dinucleotide phosphate [cytosol] + 3 H+ [periplasm] + Plastoquinol [periplasm] | several | - | - | -
cytochrome b6/f complex periplasm | 2 H+ [cytosol] + Plastoquinol [periplasm] + 2 Ferricytochrome c6 [periplasm] → 4 H+ [periplasm] + Plastoquinone [periplasm] + 2 Ferrocytochrome c6 [periplasm] | several | - | - | -
cytochrome c oxidase, synechocystis (2 protons) | 4 H+ [cytosol] + 2 Ferrocytochrome c6 [periplasm] + 0.5 O2 [periplasm] → 2 H+ [periplasm] + 2 Ferricytochrome c6 [periplasm] + H2O [periplasm] | several | - | - | -
NAD(P)H dehydrogenase (plastoquinone-8 & 3 protons) (periplasm) | 4 H+ [cytosol] + Nicotinamide adenine dinucleotide - reduced [cytosol] + Plastoquinone [periplasm] → Nicotinamide adenine dinucleotide [cytosol] + 3 H+ [periplasm] + Plastoquinol [periplasm] | several | - | - | -
cytochrome oxidase bd (plastocianine-8_ 2 protons) (periplasm) | Plastoquinol + 0.5 O2 → Plastoquinone + H2O | periplasm | - | - | -
cytochrome b6/f complex periplasm | 2 H+ [cytosol] + 2 Plastocyanin(Cu2+) [periplasm] + Plastoquinol [periplasm] → 4 H+ [periplasm] + 2 Plastocyanin(Cu+) [periplasm] + Plastoquinone [periplasm] | several | - | - | -
cytochrome c oxidase, synechocystis (2 protons periplasm) | 4 H+ [cytosol] + 2 Plastocyanin(Cu+) [periplasm] + 0.5 O2 [periplasm] → 2 H+ [periplasm] + 2 Plastocyanin(Cu2+) [periplasm] + H2O [periplasm] | several | - | - | -